A KEGG organism pathway
Organism: Bacillus sp. RZ2MS9 (Prokaryotes > Bacteria > Bacilli > Bacillus)
The steps and any description are KEGG's general ones. This genome's genes are matched to them by orthology.
Only part of this genome's gene assignments is listed here.

## Reaction sequence 1 (genes listed for only part of it)
(1) GTP => Formamidopyrimidine nucleoside triphosphate. Reaction R00428.
(2) Formamidopyrimidine nucleoside triphosphate => 2,5-Diaminopyrimidine nucleoside triphosphate. Reaction R05046.
(3) 2,5-Diaminopyrimidine nucleoside triphosphate => 2,5-Diamino-6-(5'-triphosphoryl-3',4'-trihydroxy-2'-oxopentyl)-amino-4-oxopyrimidine. Reaction R05048.
(4) 2,5-Diamino-6-(5'-triphosphoryl-3',4'-trihydroxy-2'-oxopentyl)-amino-4-oxopyrimidine => 7,8-Dihydroneopterin 3'-triphosphate. Reaction R04639.
(5) 7,8-Dihydroneopterin 3'-triphosphate => 6-Carboxy-5,6,7,8-tetrahydropterin. 7,8-Dihydroneopterin 3'-triphosphate + H2O <=> 6-Carboxy-5,6,7,8-tetrahydropterin + Acetaldehyde + Triphosphate (R09959, EC 4.1.2.50). Catalysed by 6-pyruvoyltetrahydropterin/6-carboxytetrahydropterin synthase: queD (BHV55_07140).
(6) 6-Carboxy-5,6,7,8-tetrahydropterin => 7-Carboxy-7-carbaguanine. 6-Carboxy-5,6,7,8-tetrahydropterin <=> 7-Carboxy-7-carbaguanine + Ammonia (R10002, EC 4.3.99.3). Catalysed by 7-carboxy-7-deazaguanine synthase: queE (BHV55_07145).
(7) 7-Carboxy-7-carbaguanine => 7-Cyano-7-carbaguanine. 2 ATP + Ammonia + 7-Carboxy-7-carbaguanine <=> 2 AMP + 2 Diphosphate + 7-Cyano-7-carbaguanine (R09978, EC 6.3.4.20). Catalysed by 7-cyano-7-deazaguanine synthase: queC (BHV55_07135).
(8) 7-Cyano-7-carbaguanine => 7-Aminomethyl-7-carbaguanine. 7-Aminomethyl-7-carbaguanine + 2 NADP+ <=> 7-Cyano-7-carbaguanine + 2 NADPH + 2 H+ (R07605, EC 1.7.1.13). Catalysed by 7-cyano-7-deazaguanine reductase: queF (BHV55_07150).

## Reaction sequence 2 (genes listed for only part of it)
(1) GTP => 2,5-Diamino-6-(5-phospho-D-ribosylamino)pyrimidin-4(3H)-one. GTP + 4 H2O <=> Formate + 2,5-Diamino-6-(5-phospho-D-ribosylamino)pyrimidin-4(3H)-one + 2 Orthophosphate (R00425, EC 3.5.4.25). Catalysed by 3,4-dihydroxy 2-butanone 4-phosphate synthase / GTP cyclohydrolase II: ribBA (BHV55_20625).
(2) 2,5-Diamino-6-(5-phospho-D-ribosylamino)pyrimidin-4(3H)-one => Dihydroneopterin phosphate. Reaction R11072.
(3) Dihydroneopterin phosphate => 7,8-Dihydroneopterin. Reaction R04621.
(4) 7,8-Dihydroneopterin => 6-(Hydroxymethyl)-7,8-dihydropterin. 7,8-Dihydroneopterin <=> Glycolaldehyde + 6-(Hydroxymethyl)-7,8-dihydropterin (R03504, EC 4.1.2.25). Catalysed by 7,8-dihydroneopterin aldolase/epimerase/oxygenase: folB (BHV55_00410).
(5) 6-(Hydroxymethyl)-7,8-dihydropterin => 6-Hydroxymethyl-7,8-dihydropterin diphosphate. ATP + 6-(Hydroxymethyl)-7,8-dihydropterin <=> AMP + 6-Hydroxymethyl-7,8-dihydropterin diphosphate (R03503, EC 2.7.6.3). Catalysed by 2-amino-4-hydroxy-6-hydroxymethyldihydropteridine diphosphokinase: folK (BHV55_00415).
(6) From the product of step 4: 6-(Hydroxymethyl)-7,8-dihydropterin => Dihydropteroate. 6-(Hydroxymethyl)-7,8-dihydropterin + 4-Aminobenzoate <=> Dihydropteroate + H2O (R03066, EC 2.5.1.15). Catalysed by dihydropteroate synthase: folP (BHV55_00405).
(7) From the product of step 5: 6-Hydroxymethyl-7,8-dihydropterin diphosphate => Dihydropteroate. 6-Hydroxymethyl-7,8-dihydropterin diphosphate + 4-Aminobenzoate <=> Diphosphate + Dihydropteroate (R03067, EC 2.5.1.15). Catalysed by dihydropteroate synthase: folP.
(8) Dihydropteroate => Dihydrofolate. Reaction R02237.
(9) Dihydrofolate <=> Tetrahydrofolate. Tetrahydrofolate + NAD+ <=> Dihydrofolate + NADH + H+ (R00936, EC 1.5.1.3). Catalysed by dihydrofolate reductase: dfrA (BHV55_11090). Alternatively: Tetrahydrofolate + NADP+ <=> Dihydrofolate + NADPH + H+ (R00939, EC 1.5.1.3). Catalysed by dihydrofolate reductase: dfrA.

## Further reactions
  7,8-Dihydroneopterin 3'-triphosphate => 6-Pyruvoyltetrahydropterin. 7,8-Dihydroneopterin 3'-triphosphate <=> 6-Pyruvoyltetrahydropterin + Triphosphate (R04286, EC 4.2.3.12). Catalysed by 6-pyruvoyltetrahydropterin/6-carboxytetrahydropterin synthase: queD.
  GTP => (8S)-3',8-Cyclo-7,8-dihydroguanosine 5'-triphosphate. GTP + S-Adenosyl-L-methionine + Reduced acceptor <=> (8S)-3',8-Cyclo-7,8-dihydroguanosine 5'-triphosphate + 5'-Deoxyadenosine + L-Methionine + Acceptor (R09394, EC 4.1.99.22). Catalysed by GTP 3',8-cyclase: moaA (BHV55_10690), moaA (BHV55_17710), moaA (BHV55_23595).
  (8S)-3',8-Cyclo-7,8-dihydroguanosine 5'-triphosphate => Precursor Z. (8S)-3',8-Cyclo-7,8-dihydroguanosine 5'-triphosphate + H2O <=> Precursor Z + Diphosphate (R11372, EC 4.6.1.17). Catalysed by cyclic pyranopterin monophosphate synthase: moaC (BHV55_23585).
  7,8-Dihydroneopterin => 7,8-Dihydroxanthopterin. 7,8-Dihydroneopterin + Oxygen <=> 7,8-Dihydroxanthopterin + Formate + Glycolaldehyde (R11037, EC 1.13.11.81). Catalysed by 7,8-dihydroneopterin aldolase/epimerase/oxygenase: folB.
  7,8-Dihydroneopterin <=> 7,8-Dihydromonapterin (R11073, EC 5.1.99.8). Catalysed by 7,8-dihydroneopterin aldolase/epimerase/oxygenase: folB.
  Dihydrofolate <=> Folate. Dihydrofolate + NAD+ <=> Folate + NADH + H+ (R02235, EC 1.5.1.3). Catalysed by dihydrofolate reductase: dfrA.
  Folate => Tetrahydrofolate. Tetrahydrofolate + 2 NAD+ <=> Folate + 2 NADH + 2 H+ (R00937, EC 1.5.1.3). Catalysed by dihydrofolate reductase: dfrA.
  Folate => Tetrahydrofolate. Tetrahydrofolate + 2 NADP+ <=> Folate + 2 NADPH + 2 H+ (R00940, EC 1.5.1.3). Catalysed by dihydrofolate reductase: dfrA.
  Dihydrofolate <=> Folate. Dihydrofolate + NADP+ <=> Folate + NADPH + H+ (R02236, EC 1.5.1.3). Catalysed by dihydrofolate reductase: dfrA.
  7,8-Dihydrobiopterin => Tetrahydrobiopterin. Tetrahydrobiopterin + NADP+ <=> 7,8-Dihydrobiopterin + NADPH + H+ (R11765, EC 1.5.1.3). Catalysed by dihydrofolate reductase: dfrA.
  Chorismate => 4-Amino-4-deoxychorismate. Chorismate + 2 L-Glutamine + H2O <=> 4-Amino-4-deoxychorismate + 2 L-Glutamate + Ammonia (R12939, EC 2.6.1.123). Catalysed by 4-amino-4-deoxychorismate synthase (2-amino-4-deoxychorismate-forming) component II: pabA (BHV55_00395).

Name of this pathway: Folate biosynthesis - Bacillus sp. RZ2MS9
KEGG pathway bacr00790
Class: Metabolism > Metabolism of cofactors and vitamins

## Modules complete in this genome
  PreQ1 biosynthesis, GTP => 7-Aminomethyl-7-deazaguanine (M00988)
